Lactobacillus plantarum strain ATCC 8014 (Tjmoutinho/Lactobacillus): Transport
Organism: Lactiplantibacillus plantarum
110 reactions and 123 genes.
The model file names no subsystems; reactions are grouped by the subsystem or pathway that their identifiers have in BiGG, VMH, KEGG or MetaCyc, so a group may be only a fragment of its pathway.

- 2 H+ [cytosol] + H2 [cytosol] + Ubiquinone-8 [cytosol] => 2 H+ [extracellular] + Ubiquinol-8 [cytosol]. hydrogenase (ubiquinone-8: 2 protons) (EC 1.18.99.1), encoded by 1590_._619_._peg_._981.
- H2O [cytosol] + ATP [cytosol] + L-methionine R-oxide [extracellular] => ADP [cytosol] + Phosphate [cytosol] + H+ [cytosol] + L-methionine R-oxide [cytosol]. L-methionine R-oxide transport via ABC system, encoded by (1590_._619_._peg_._1545 or 1590_._619_._peg_._2074 or 1590_._619_._peg_._314) and (1590_._619_._peg_._1546 or 1590_._619_._peg_._2073 or 1590_._619_._peg_._312).
- H2O [cytosol] + ATP [cytosol] + Pb [cytosol] => ADP [cytosol] + Phosphate [cytosol] + H+ [cytosol] + Pb [extracellular]. Lead (Pb+2) ABC transporter, encoded by 1590_._619_._peg_._2588 or 1590_._619_._peg_._2844 or 1590_._619_._peg_._2872.
- Glycine [extracellular] + H+ [extracellular] <=> Glycine [cytosol] + H+ [cytosol]. glycine transport in/out via proton symport (EC 2.A.3.1.-), encoded by 1590_._619_._peg_._1609 or 1590_._619_._peg_._1978 or 1590_._619_._peg_._2852.
- H2O [cytosol] + ATP [cytosol] + L-alanylglycine [extracellular] => ADP [cytosol] + Phosphate [cytosol] + H+ [cytosol] + L-alanylglycine [cytosol]. oligopeptide-transporting ATPase (EC 3.6.3.23, 3.A.1.5.-), encoded by 1590_._619_._peg_._1137 or 1590_._619_._peg_._1135 or 1590_._619_._peg_._1136 or (1590_._619_._peg_._103 or 1590_._619_._peg_._1133 or 1590_._619_._peg_._17 or 1590_._619_._peg_._194 or 1590_._619_._peg_._195 or 1590_._619_._peg_._3142 or 1590_._619_._peg_._685).
- H2O [cytosol] + ATP [cytosol] + ala-L-Thr-L [extracellular] => ADP [cytosol] + Phosphate [cytosol] + H+ [cytosol] + ala-L-Thr-L [cytosol]. Dipeptide transport via ABC system (ala-thr) (EC 3.A.1.5.-), encoded by 1590_._619_._peg_._1137 or 1590_._619_._peg_._1135 or 1590_._619_._peg_._1136 or (1590_._619_._peg_._103 or 1590_._619_._peg_._1133 or 1590_._619_._peg_._17 or 1590_._619_._peg_._194 or 1590_._619_._peg_._195 or 1590_._619_._peg_._3142 or 1590_._619_._peg_._685).
- H2O [cytosol] + ATP [cytosol] + ala-L-glu-L [extracellular] => ADP [cytosol] + Phosphate [cytosol] + H+ [cytosol] + ala-L-glu-L [cytosol]. Dipeptide transport via ABC system (ala-glu) (EC 3.A.1.5.-), encoded by 1590_._619_._peg_._1137 or 1590_._619_._peg_._1135 or 1590_._619_._peg_._1136 or (1590_._619_._peg_._103 or 1590_._619_._peg_._1133 or 1590_._619_._peg_._17 or 1590_._619_._peg_._194 or 1590_._619_._peg_._195 or 1590_._619_._peg_._3142 or 1590_._619_._peg_._685).
- Phosphoenolpyruvate [cytosol] + Salicin [extracellular] <=> Pyruvate [cytosol] + Salicin-6P [cytosol]. salicin transport via PEP:Pyr PTS, encoded by (1590_._619_._peg_._1238 or 1590_._619_._peg_._2754 or 1590_._619_._peg_._2994 or 1590_._619_._peg_._3007 or 1590_._619_._peg_._780 or 1590_._619_._peg_._799) and (1590_._619_._peg_._2754 or 1590_._619_._peg_._2994 or 1590_._619_._peg_._3007 or 1590_._619_._peg_._780 or 1590_._619_._peg_._799) and (1590_._619_._peg_._2994 or 1590_._619_._peg_._3007 or 1590_._619_._peg_._780 or 1590_._619_._peg_._799) and 1590_._619_._peg_._1143.
- Phosphoenolpyruvate [cytosol] + GLUM [extracellular] <=> Pyruvate [cytosol] + D-Glucosamine phosphate [cytosol]. D-glucosamine transport via PEP:Pyr PTS, encoded by 1590_._619_._peg_._1143.
- Phosphoenolpyruvate [cytosol] + D-Fructose [extracellular] <=> Pyruvate [cytosol] + D-fructose-1-phosphate [cytosol]. D-fructose transport via PEP:Pyr PTS, encoded by (1590_._619_._peg_._1852 or 1590_._619_._peg_._2998) and (1590_._619_._peg_._1852 or 1590_._619_._peg_._2998) and 1590_._619_._peg_._1143 and 1590_._619_._peg_._1852.
- Phosphoenolpyruvate [cytosol] + D-Mannitol [extracellular] <=> Pyruvate [cytosol] + D-mannitol-1-phosphate [cytosol]. mannitol transport via PEP:Pyr PTS, encoded by 1590_._619_._peg_._1143 and 1590_._619_._peg_._223 and 1590_._619_._peg_._223 and 1590_._619_._peg_._225.
- Phosphoenolpyruvate [cytosol] + Maltose [extracellular] <=> Pyruvate [cytosol] + maltose-6-phosphate [cytosol]. maltose transport via PEP:Pyr PTS, encoded by 1590_._619_._peg_._1143.
- Phosphoenolpyruvate [cytosol] + Sucrose [extracellular] <=> Pyruvate [cytosol] + 6-Phosphosucrose [cytosol]. sucrose transport via PEP:Pyr PTS, encoded by (1590_._619_._peg_._183 or 1590_._619_._peg_._2744) and (1590_._619_._peg_._183 or 1590_._619_._peg_._2744) and 1590_._619_._peg_._1143.
- Phosphoenolpyruvate [cytosol] + Dulcose [extracellular] <=> Pyruvate [cytosol] + Galactitol 1-phosphate [cytosol]. Galactitol transport via PEP:Pyr PTS, encoded by (1590_._619_._peg_._3024 or 1590_._619_._peg_._3074) and 1590_._619_._peg_._1143 and 1590_._619_._peg_._3025.
- Phosphoenolpyruvate [cytosol] + N-Acetyl-D-glucosamine [extracellular] <=> Pyruvate [cytosol] + N-Acetyl-D-glucosamine 6-phosphate [cytosol]. N-Acetyl-D-glucosamine transport via PEP:Pyr PTS, encoded by (1590_._619_._peg_._2158 or 1590_._619_._peg_._2524) and (1590_._619_._peg_._2158 or 1590_._619_._peg_._2524) and 1590_._619_._peg_._1143.
- Phosphoenolpyruvate [cytosol] + Ursin [extracellular] <=> Pyruvate [cytosol] + Arbutin-6P [cytosol]. arbutin transport via PEP:Pyr PTS, encoded by (1590_._619_._peg_._1238 or 1590_._619_._peg_._2754 or 1590_._619_._peg_._2994 or 1590_._619_._peg_._3007 or 1590_._619_._peg_._780 or 1590_._619_._peg_._799) and (1590_._619_._peg_._2754 or 1590_._619_._peg_._2994 or 1590_._619_._peg_._3007 or 1590_._619_._peg_._780 or 1590_._619_._peg_._799) and (1590_._619_._peg_._2994 or 1590_._619_._peg_._3007 or 1590_._619_._peg_._780 or 1590_._619_._peg_._799) and 1590_._619_._peg_._1143.
- Phosphoenolpyruvate [cytosol] + Sorbitol [extracellular] <=> Pyruvate [cytosol] + Sorbitol 6-phosphate [cytosol]. D-sorbitol transport via PEP:Pyr PTS, encoded by 1590_._619_._peg_._1143 and 1590_._619_._peg_._3113 and 1590_._619_._peg_._3115.
- Phosphoenolpyruvate [cytosol] + D-Mannose [extracellular] <=> Pyruvate [cytosol] + D-mannose-6-phosphate [cytosol]. D-mannose transport via PEP:Pyr PTS, encoded by 1590_._619_._peg_._554 or ((1590_._619_._peg_._552 or 1590_._619_._peg_._557 or 1590_._619_._peg_._558) and (1590_._619_._peg_._552 or 1590_._619_._peg_._557 or 1590_._619_._peg_._558) and 1590_._619_._peg_._1143 and 1590_._619_._peg_._553).
- D-Glucose [extracellular] + Phosphoenolpyruvate [cytosol] <=> Pyruvate [cytosol] + D-glucose-6-phosphate [cytosol]. D-glucose transport via PEP:Pyr PTS, encoded by 1590_._619_._peg_._1143.
- Phosphoenolpyruvate [cytosol] + TRHL [extracellular] <=> Pyruvate [cytosol] + Trehalose 6-phosphate [cytosol]. trehalose transport via PEP:Pyr PTS, encoded by (1590_._619_._peg_._245 or 1590_._619_._peg_._246 or 1590_._619_._peg_._2768) and (1590_._619_._peg_._245 or 1590_._619_._peg_._246 or 1590_._619_._peg_._2768) and 1590_._619_._peg_._1143.
- Phosphoenolpyruvate [cytosol] + CELB [extracellular] <=> Pyruvate [cytosol] + cellobiose 6-phoshate [cytosol]. cellobiose transport via PEP:Pyr PTS, encoded by ((1590_._619_._peg_._1004 or 1590_._619_._peg_._1239 or 1590_._619_._peg_._2560 or 1590_._619_._peg_._262 or 1590_._619_._peg_._2662 or 1590_._619_._peg_._2989 or 1590_._619_._peg_._382 or 1590_._619_._peg_._385) and (1590_._619_._peg_._1237 or 1590_._619_._peg_._2365)) or (1590_._619_._peg_._1238 or 1590_._619_._peg_._2366 or 1590_._619_._peg_._2559).
- H2O [cytosol] + ATP [cytosol] + Cd2+ [cytosol] => ADP [cytosol] + Phosphate [cytosol] + H+ [cytosol] + Cd2+ [extracellular]. Cadmium-translocating P-type ATPase (EC 3.6.3.3, 3.6.3.46, 3.A.3.-.-), encoded by 1590_._619_._peg_._2588 or 1590_._619_._peg_._2844 or 1590_._619_._peg_._2872.
- H2O [cytosol] + ATP [cytosol] + Glycerol-3-phosphate [extracellular] => ADP [cytosol] + Phosphate [cytosol] + H+ [cytosol] + Glycerol-3-phosphate [cytosol]. ATP phosphohydrolase (glycerol-3-phosphate-importing) (EC 3.6.3.20, 7.6.2.j), encoded by 1590_._619_._peg_._1187 or 1590_._619_._peg_._1186.
- H2O [cytosol] => H2O [extracellular]. H2Ot5, no gene assigned.
- L-Glutamate [extracellular] + Na+ [extracellular] <=> L-Glutamate [cytosol] + Na+ [cytosol]. Na+/glutamate symport, encoded by 1590_._619_._peg_._2397.
- H+ [extracellular] + L-Arabinose [extracellular] <=> H+ [cytosol] + L-Arabinose [cytosol]. L-arabinose transport via proton symport, encoded by 1590_._619_._peg_._3034.
- H2O [cytosol] + ATP [cytosol] + Cys-Gly [extracellular] => ADP [cytosol] + Phosphate [cytosol] + H+ [cytosol] + Cys-Gly [cytosol]. oligopeptide-transporting ATPase (EC 3.6.3.23, 3.A.1.5.-), encoded by 1590_._619_._peg_._1137 or 1590_._619_._peg_._1135 or 1590_._619_._peg_._1136 or (1590_._619_._peg_._103 or 1590_._619_._peg_._1133 or 1590_._619_._peg_._17 or 1590_._619_._peg_._194 or 1590_._619_._peg_._195 or 1590_._619_._peg_._3142 or 1590_._619_._peg_._685).
- H+ [extracellular] + GLCN [extracellular] <=> H+ [cytosol] + GLCN [cytosol]. D-gluconate transport via proton symport, reversible, encoded by 1590_._619_._peg_._1121.
- NH3 [extracellular] <=> NH3 [cytosol]. Ammonia transport via diffusion, encoded by 1590_._619_._peg_._324.
- H2O [cytosol] + ATP [cytosol] + Fe2+ [extracellular] => ADP [cytosol] + Phosphate [cytosol] + H+ [cytosol] + Fe2+ [cytosol]. iron (II) transport via ABC system, encoded by 1590_._619_._peg_._1294.
- H2O [cytosol] + ATP [cytosol] + Gly-Met [extracellular] => ADP [cytosol] + Phosphate [cytosol] + H+ [cytosol] + Gly-Met [cytosol]. oligopeptide-transporting ATPase (EC 3.6.3.23, 3.A.1.5.-), encoded by 1590_._619_._peg_._1137 or 1590_._619_._peg_._1135 or 1590_._619_._peg_._1136 or (1590_._619_._peg_._103 or 1590_._619_._peg_._1133 or 1590_._619_._peg_._17 or 1590_._619_._peg_._194 or 1590_._619_._peg_._195 or 1590_._619_._peg_._3142 or 1590_._619_._peg_._685).
- H2O [cytosol] + ATP [cytosol] + Phosphate [extracellular] <=> ADP [cytosol] + 2 Phosphate [cytosol] + H+ [cytosol]. phosphate-transporting ATPase (EC 3.6.3.27, 3.A.1.7.-, 7.3.2.1), encoded by (1590_._619_._peg_._639 or 1590_._619_._peg_._650) and (1590_._619_._peg_._653 or 1590_._619_._peg_._654) and 1590_._619_._peg_._651 and 1590_._619_._peg_._652.
- H2O [cytosol] + ATP [cytosol] + L-Methionine [extracellular] => ADP [cytosol] + Phosphate [cytosol] + L-Methionine [cytosol] + H+ [cytosol]. nonpolar-amino-acid-transporting ATPase (EC 3.6.3.22), encoded by (1590_._619_._peg_._1545 or 1590_._619_._peg_._2074 or 1590_._619_._peg_._314) and (1590_._619_._peg_._1546 or 1590_._619_._peg_._2073 or 1590_._619_._peg_._312).
- 0.5 O2 [cytosol] + 2.5 H+ [cytosol] + Ubiquinol-8 [cytosol] => H2O [cytosol] + 2.5 H+ [extracellular] + Ubiquinone-8 [cytosol]. cytochrome oxidase bo3 (ubiquinol-8: 2.5 protons), encoded by 1590_._619_._peg_._981 and 1590_._619_._peg_._982.
- H2O [cytosol] + ATP [cytosol] + Choline sulfate [extracellular] => ADP [cytosol] + Phosphate [cytosol] + H+ [cytosol] + Choline sulfate [cytosol]. Choline ABC transport, encoded by 1590_._619_._peg_._1422.
- H2O [cytosol] + ATP [cytosol] + Zn2+ [extracellular] => ADP [cytosol] + Phosphate [cytosol] + Zn2+ [cytosol] + H+ [cytosol]. zinc transport via ABC system (EC 3.A.1.15.-, 7.2.2.s), encoded by 1590_._619_._peg_._410.
- H2O [cytosol] + ATP [cytosol] + Choline [extracellular] => ADP [cytosol] + Phosphate [cytosol] + H+ [cytosol] + Choline [cytosol]. choline transport via ABC system, encoded by 1590_._619_._peg_._1422.
- H2O [cytosol] + ATP [cytosol] + ala-L-asp-L [extracellular] => ADP [cytosol] + Phosphate [cytosol] + H+ [cytosol] + ala-L-asp-L [cytosol]. oligopeptide-transporting ATPase (EC 3.6.3.23, 3.A.1.5.-), encoded by 1590_._619_._peg_._1137 or 1590_._619_._peg_._1135 or 1590_._619_._peg_._1136 or (1590_._619_._peg_._103 or 1590_._619_._peg_._1133 or 1590_._619_._peg_._17 or 1590_._619_._peg_._194 or 1590_._619_._peg_._195 or 1590_._619_._peg_._3142 or 1590_._619_._peg_._685).
- H2O [cytosol] + ATP [cytosol] + Gly-Phe [extracellular] => ADP [cytosol] + Phosphate [cytosol] + H+ [cytosol] + Gly-Phe [cytosol]. Gly-Phe ABC transporters (EC 3.A.1.5.-), encoded by 1590_._619_._peg_._1137 or 1590_._619_._peg_._1135 or 1590_._619_._peg_._1136 or (1590_._619_._peg_._103 or 1590_._619_._peg_._1133 or 1590_._619_._peg_._17 or 1590_._619_._peg_._194 or 1590_._619_._peg_._195 or 1590_._619_._peg_._3142 or 1590_._619_._peg_._685).
- H+ [extracellular] + D-Serine [extracellular] <=> H+ [cytosol] + D-Serine [cytosol]. D-serine transport via proton symport (EC 2.A.3.1.-), encoded by 1590_._619_._peg_._1609 or 1590_._619_._peg_._1978 or 1590_._619_._peg_._2852.
- L-Serine [extracellular] + H+ [extracellular] <=> L-Serine [cytosol] + H+ [cytosol]. SERt2 (EC 2.A.42.-.-), encoded by (1590_._619_._peg_._1609 or 1590_._619_._peg_._1978 or 1590_._619_._peg_._2852) or 1590_._619_._peg_._425.
- H+ [extracellular] + Xylose [extracellular] <=> H+ [cytosol] + Xylose [cytosol]. D-xylose transport in via proton symport, encoded by 1590_._619_._peg_._3034 or (1590_._619_._peg_._303 or 1590_._619_._peg_._858).
- H2O [cytosol] + ATP [cytosol] + Ferrichrome [extracellular] => ADP [cytosol] + Phosphate [cytosol] + H+ [cytosol] + Ferrichrome [cytosol]. ferrichrome transport via ABC system, encoded by 1590_._619_._peg_._2638.
- H2O [cytosol] + ATP [cytosol] + D-Methionine [extracellular] => ADP [cytosol] + Phosphate [cytosol] + H+ [cytosol] + D-Methionine [cytosol]. D-methionine transport via ABC system (EC 7.4.2.j), encoded by (1590_._619_._peg_._1545 or 1590_._619_._peg_._2074 or 1590_._619_._peg_._314) and (1590_._619_._peg_._1546 or 1590_._619_._peg_._2073 or 1590_._619_._peg_._312).
- H2O [cytosol] + ATP [cytosol] + Butyro-betaine [extracellular] => ADP [cytosol] + Phosphate [cytosol] + H+ [cytosol] + Butyro-betaine [cytosol]. Butyro-betaine ABC transport, encoded by 1590_._619_._peg_._340 and 1590_._619_._peg_._340 and 1590_._619_._peg_._341.
- H2O [cytosol] + ATP [cytosol] + Gly-Cys [extracellular] => ADP [cytosol] + Phosphate [cytosol] + H+ [cytosol] + Gly-Cys [cytosol]. Gly-Cys ABC transporters (EC 3.A.1.5.-), encoded by 1590_._619_._peg_._1137 or 1590_._619_._peg_._1135 or 1590_._619_._peg_._1136 or (1590_._619_._peg_._103 or 1590_._619_._peg_._1133 or 1590_._619_._peg_._17 or 1590_._619_._peg_._194 or 1590_._619_._peg_._195 or 1590_._619_._peg_._3142 or 1590_._619_._peg_._685).
- H+ [extracellular] + XAN [extracellular] <=> H+ [cytosol] + XAN [cytosol]. Xanthine ion-coupled transport (EC 2.A.40.-.-), encoded by 1590_._619_._peg_._2302.
- H2O [cytosol] + ATP [cytosol] + Gly-Gln [extracellular] => ADP [cytosol] + Phosphate [cytosol] + H+ [cytosol] + Gly-Gln [cytosol]. oligopeptide-transporting ATPase (EC 3.6.3.23, 3.A.1.5.-), encoded by 1590_._619_._peg_._1137 or 1590_._619_._peg_._1135 or 1590_._619_._peg_._1136 or (1590_._619_._peg_._103 or 1590_._619_._peg_._1133 or 1590_._619_._peg_._17 or 1590_._619_._peg_._194 or 1590_._619_._peg_._195 or 1590_._619_._peg_._3142 or 1590_._619_._peg_._685).
- H+ [extracellular] + Allantoin [extracellular] <=> H+ [cytosol] + Allantoin [cytosol]. allantoin transport in via proton symport, encoded by 1590_._619_._peg_._2881.
- H+ [extracellular] + Riboflavin [extracellular] <=> H+ [cytosol] + Riboflavin [cytosol]. riboflavin transport in via proton symport, encoded by 1590_._619_._peg_._1674.
- H+ [extracellular] + D-Alanine [extracellular] <=> H+ [cytosol] + D-Alanine [cytosol]. D-alanine transport via proton symport (EC 2.A.3.1.-), encoded by (1590_._619_._peg_._1609 or 1590_._619_._peg_._1978 or 1590_._619_._peg_._2852) or (1590_._619_._peg_._1609 or 1590_._619_._peg_._1978 or 1590_._619_._peg_._2852).
- H+ [extracellular] + Galactose [extracellular] <=> H+ [cytosol] + Galactose [cytosol]. D-galactose transport in via proton symport, encoded by 1590_._619_._peg_._3034.
- H+ [extracellular] + Cytosine [extracellular] <=> H+ [cytosol] + Cytosine [cytosol]. cytosine transport in via proton symport, encoded by 1590_._619_._peg_._2881.
- L-Malate [extracellular] + Na+ [extracellular] <=> L-Malate [cytosol] + Na+ [cytosol]. Na+/malate symporter, encoded by 1590_._619_._peg_._68 or 1590_._619_._peg_._962.
- 2-Oxoglutarate [cytosol] + L-Malate [extracellular] <=> 2-Oxoglutarate [extracellular] + L-Malate [cytosol]. a-ketoglutarate/malate translocator, extracellular, encoded by 1590_._619_._peg_._950.
- 2-Oxoglutarate [extracellular] + H+ [extracellular] <=> 2-Oxoglutarate [cytosol] + H+ [cytosol]. Transport of a-ketoglutarate, extracellular (EC 2.A.1.6.-), encoded by 1590_._619_._peg_._68 or 1590_._619_._peg_._962.
- H+ [extracellular] + L-Malate [extracellular] <=> H+ [cytosol] + L-Malate [cytosol]. Maltose permease MAL31 (EC 2.A.56.-.-), encoded by 1590_._619_._peg_._68 or 1590_._619_._peg_._962.
- H+ [extracellular] + Thiamin [extracellular] <=> H+ [cytosol] + Thiamin [cytosol]. Thiamine transporter, encoded by 1590_._619_._peg_._2881.
- H+ [extracellular] + L-Lactate [extracellular] <=> H+ [cytosol] + L-Lactate [cytosol]. L-lactate reversible transport via proton symport, encoded by 1590_._619_._peg_._1612.
- L-Lysine [extracellular] + H+ [extracellular] <=> L-Lysine [cytosol] + H+ [cytosol]. L-lysine reversible transport via proton symport, encoded by 1590_._619_._peg_._886.
- H2O [cytosol] + ATP [cytosol] + BET [extracellular] => ADP [cytosol] + Phosphate [cytosol] + H+ [cytosol] + BET [cytosol]. Glycine betaine transport via ABC system (EC 3.A.1.12.-), encoded by (1590_._619_._peg_._340 and 1590_._619_._peg_._340 and 1590_._619_._peg_._341) or 1590_._619_._peg_._341.
- H2O [cytosol] + ATP [cytosol] + Gly-Tyr [extracellular] => ADP [cytosol] + Phosphate [cytosol] + H+ [cytosol] + Gly-Tyr [cytosol]. Gly-Try ABC transporters (EC 3.A.1.5.-), encoded by 1590_._619_._peg_._1137 or 1590_._619_._peg_._1135 or 1590_._619_._peg_._1136 or (1590_._619_._peg_._103 or 1590_._619_._peg_._1133 or 1590_._619_._peg_._17 or 1590_._619_._peg_._194 or 1590_._619_._peg_._195 or 1590_._619_._peg_._3142 or 1590_._619_._peg_._685).
- H2O [cytosol] + ATP [cytosol] + fe3 [extracellular] => ADP [cytosol] + Phosphate [cytosol] + H+ [cytosol] + fe3 [cytosol]. ATP phosphohydrolase (ferric-ion-transporting) (EC 3.6.3.30, 7.2.2.e), no gene assigned.
- H+ [cytosol] + Na+ [extracellular] <=> H+ [extracellular] + Na+ [cytosol]. Proton sodium antiport, encoded by (1590_._619_._peg_._2404 or 1590_._619_._peg_._3041 or 1590_._619_._peg_._3236 or 1590_._619_._peg_._358) or (1590_._619_._peg_._2222 or 1590_._619_._peg_._2275 or 1590_._619_._peg_._716 or 1590_._619_._peg_._796) or (1590_._619_._peg_._2222 or 1590_._619_._peg_._2275 or 1590_._619_._peg_._716 or 1590_._619_._peg_._796).
- 2 H+ [cytosol] + Nitrate [cytosol] + Menaquinol 8 [cytosol] <=> H2O [cytosol] + 2 H+ [extracellular] + Nitrite [cytosol] + Menaquinone 8 [cytosol]. Nitrate reductase (Menaquinol-8), encoded by 1590_._619_._peg_._1324 and 1590_._619_._peg_._1325 and 1590_._619_._peg_._1326 and 1590_._619_._peg_._1327.
- Mn2+ [extracellular] + H+ [extracellular] => Mn2+ [cytosol] + H+ [cytosol]. manganese transport in via proton symport (EC 2.A.55.-.-), encoded by 1590_._619_._peg_._1161 or 1590_._619_._peg_._252 or 1590_._619_._peg_._2544.
- Co2+ [cytosol] <=> Co2+ [extracellular]. cobalt transport in/out via permease (no H+), encoded by 1590_._619_._peg_._1946 or 1590_._619_._peg_._3206 or 1590_._619_._peg_._3288.
- 2 H+ [cytosol] + Nitrate [cytosol] + Ubiquinol-8 [cytosol] => H2O [cytosol] + 2 H+ [extracellular] + Nitrite [cytosol] + Ubiquinone-8 [cytosol]. Nitrate reductase (Ubiquinol-8) (EC 1.7.99.4), encoded by 1590_._619_._peg_._1324 and 1590_._619_._peg_._1325 and 1590_._619_._peg_._1326 and 1590_._619_._peg_._1327.
- H2O [cytosol] + ATP [cytosol] + ARSENOBETAINE [extracellular] => ADP [cytosol] + Phosphate [cytosol] + H+ [cytosol] + ARSENOBETAINE [cytosol]. arsenobetaine transport in via ABC system, encoded by 1590_._619_._peg_._340 and 1590_._619_._peg_._340 and 1590_._619_._peg_._341.
- H2O [cytosol] + ATP [cytosol] + L-Methionine S-oxide [extracellular] => ADP [cytosol] + Phosphate [cytosol] + H+ [cytosol] + L-Methionine S-oxide [cytosol]. L-methionine S-oxide transport via ABC system, encoded by (1590_._619_._peg_._1545 or 1590_._619_._peg_._2074 or 1590_._619_._peg_._314) and (1590_._619_._peg_._1546 or 1590_._619_._peg_._2073 or 1590_._619_._peg_._312).
- H2O [cytosol] + ATP [cytosol] + Hg2+ [cytosol] => ADP [cytosol] + Phosphate [cytosol] + H+ [cytosol] + Hg2+ [extracellular]. Mercury (Hg+2) ABC transporter, encoded by 1590_._619_._peg_._2588 or 1590_._619_._peg_._2844 or 1590_._619_._peg_._2872.
- H2O [cytosol] + ATP [cytosol] + Ala-Leu [extracellular] => ADP [cytosol] + Phosphate [cytosol] + H+ [cytosol] + Ala-Leu [cytosol]. oligopeptide-transporting ATPase (EC 3.6.3.23, 3.A.1.5.-), encoded by 1590_._619_._peg_._1137 or 1590_._619_._peg_._1135 or 1590_._619_._peg_._1136 or (1590_._619_._peg_._103 or 1590_._619_._peg_._1133 or 1590_._619_._peg_._17 or 1590_._619_._peg_._194 or 1590_._619_._peg_._195 or 1590_._619_._peg_._3142 or 1590_._619_._peg_._685).
- H2O [cytosol] + ATP [cytosol] + gly-asp-L [extracellular] => ADP [cytosol] + Phosphate [cytosol] + H+ [cytosol] + gly-asp-L [cytosol]. oligopeptide-transporting ATPase (EC 3.6.3.23), encoded by 1590_._619_._peg_._1137 or 1590_._619_._peg_._1135 or 1590_._619_._peg_._1136 or (1590_._619_._peg_._103 or 1590_._619_._peg_._1133 or 1590_._619_._peg_._17 or 1590_._619_._peg_._194 or 1590_._619_._peg_._195 or 1590_._619_._peg_._3142 or 1590_._619_._peg_._685).
- 0.5 O2 [cytosol] + 2 H+ [cytosol] + Menaquinol 8 [cytosol] => H2O [cytosol] + 2 H+ [extracellular] + Menaquinone 8 [cytosol]. cytochrome oxidase bd (menaquinol-8: 2 protons), encoded by 1590_._619_._peg_._981 or 1590_._619_._peg_._982.
- H2O [cytosol] + ATP [cytosol] + D-Ribose [extracellular] => ADP [cytosol] + Phosphate [cytosol] + H+ [cytosol] + D-Ribose [cytosol]. monosaccharide-transporting ATPase (EC 3.6.3.17), encoded by 1590_._619_._peg_._3119.
- H+ [extracellular] + HYXN [extracellular] <=> H+ [cytosol] + HYXN [cytosol]. Hypoxanthine ion-coupled transport, encoded by 1590_._619_._peg_._2304 or 1590_._619_._peg_._748.
- H2O [cytosol] + ATP [cytosol] + crotonobetaine [extracellular] => ADP [cytosol] + Phosphate [cytosol] + H+ [cytosol] + crotonobetaine [cytosol]. Crotono-betaine ABC transport, encoded by 1590_._619_._peg_._340 and 1590_._619_._peg_._340 and 1590_._619_._peg_._341.
- H2O [cytosol] + ATP [cytosol] + gly-pro-L [extracellular] => ADP [cytosol] + Phosphate [cytosol] + H+ [cytosol] + gly-pro-L [cytosol]. Dipeptide transport via ABC system (gly-pro-L) (EC 3.A.1.5.-), encoded by 1590_._619_._peg_._1137 or 1590_._619_._peg_._1135 or 1590_._619_._peg_._1136 or (1590_._619_._peg_._103 or 1590_._619_._peg_._1133 or 1590_._619_._peg_._17 or 1590_._619_._peg_._194 or 1590_._619_._peg_._195 or 1590_._619_._peg_._3142 or 1590_._619_._peg_._685).
- H2O [cytosol] + ATP [cytosol] + Gly-Leu [extracellular] => ADP [cytosol] + Phosphate [cytosol] + H+ [cytosol] + Gly-Leu [cytosol]. Gly-Leu ABC transporters (EC 3.A.1.5.-), encoded by 1590_._619_._peg_._1137 or 1590_._619_._peg_._1135 or 1590_._619_._peg_._1136 or (1590_._619_._peg_._103 or 1590_._619_._peg_._1133 or 1590_._619_._peg_._17 or 1590_._619_._peg_._194 or 1590_._619_._peg_._195 or 1590_._619_._peg_._3142 or 1590_._619_._peg_._685).
- H2O [cytosol] + ATP [cytosol] + BIOT [extracellular] => ADP [cytosol] + Phosphate [cytosol] + H+ [cytosol] + BIOT [cytosol]. Biotin ABC transporter, encoded by 1590_._619_._peg_._308.
- H2O [cytosol] + ATP [cytosol] + Mn2+ [extracellular] => ADP [cytosol] + Phosphate [cytosol] + Mn2+ [cytosol] + H+ [cytosol]. ABC-type manganese permease complex (EC 3.6.3.35, 3.A.1.15.-, 7.2.2.c), encoded by 1590_._619_._peg_._957 and 1590_._619_._peg_._958 and 1590_._619_._peg_._959.
- O2 [extracellular] <=> O2 [cytosol]. O2 transport via diffusion, no gene assigned.
- H2O [cytosol] + ATP [cytosol] + gly-glu-L [extracellular] => ADP [cytosol] + Phosphate [cytosol] + H+ [cytosol] + gly-glu-L [cytosol]. Dipeptide transport via ABC system (gly-glu), encoded by 1590_._619_._peg_._1137 or 1590_._619_._peg_._1135 or 1590_._619_._peg_._1136 or (1590_._619_._peg_._103 or 1590_._619_._peg_._1133 or 1590_._619_._peg_._17 or 1590_._619_._peg_._194 or 1590_._619_._peg_._195 or 1590_._619_._peg_._3142 or 1590_._619_._peg_._685).
- H2O [cytosol] + ATP [cytosol] + Ala-Gln [extracellular] => ADP [cytosol] + Phosphate [cytosol] + H+ [cytosol] + Ala-Gln [cytosol]. oligopeptide-transporting ATPase (EC 3.6.3.23, 3.A.1.5.-), encoded by 1590_._619_._peg_._1137 or 1590_._619_._peg_._1135 or 1590_._619_._peg_._1136 or (1590_._619_._peg_._103 or 1590_._619_._peg_._1133 or 1590_._619_._peg_._17 or 1590_._619_._peg_._194 or 1590_._619_._peg_._195 or 1590_._619_._peg_._3142 or 1590_._619_._peg_._685).
- H+ [extracellular] + Uracil [extracellular] <=> H+ [cytosol] + Uracil [cytosol]. Uracil permease (EC 2.A.40.-.-), encoded by 1590_._619_._peg_._2881 or 1590_._619_._peg_._2091.
- H2O [cytosol] + ATP [cytosol] + L-Glutamine [extracellular] => ADP [cytosol] + Phosphate [cytosol] + L-Glutamine [cytosol] + H+ [cytosol]. ATP phosphohydrolase (polar-amino-acid-importing) (EC 3.6.3.21, 7.4.2.1), encoded by 1590_._619_._peg_._774.
- H2O [cytosol] + ATP [cytosol] + met-L-ala-L [extracellular] => ADP [cytosol] + Phosphate [cytosol] + H+ [cytosol] + met-L-ala-L [cytosol]. Dipeptide transport via ABC system (met-ala) (EC 3.A.1.5.-), encoded by 1590_._619_._peg_._1137 or 1590_._619_._peg_._1135 or 1590_._619_._peg_._1136 or (1590_._619_._peg_._103 or 1590_._619_._peg_._1133 or 1590_._619_._peg_._17 or 1590_._619_._peg_._194 or 1590_._619_._peg_._195 or 1590_._619_._peg_._3142 or 1590_._619_._peg_._685).
- H2O [cytosol] + ATP [cytosol] + gly-asn-L [extracellular] => ADP [cytosol] + Phosphate [cytosol] + H+ [cytosol] + gly-asn-L [cytosol]. Dipeptide transport via ABC system (gly-asn) (EC 3.A.1.5.-), encoded by 1590_._619_._peg_._1137 or 1590_._619_._peg_._1135 or 1590_._619_._peg_._1136 or (1590_._619_._peg_._103 or 1590_._619_._peg_._1133 or 1590_._619_._peg_._17 or 1590_._619_._peg_._194 or 1590_._619_._peg_._195 or 1590_._619_._peg_._3142 or 1590_._619_._peg_._685).
- K+ [extracellular] <=> K+ [cytosol]. Potassium uptake (EC 1.A.1.-.-), encoded by 1590_._619_._peg_._1996.
- H2O [cytosol] + ATP [cytosol] + Ala-His [extracellular] => ADP [cytosol] + Phosphate [cytosol] + H+ [cytosol] + Ala-His [cytosol]. oligopeptide-transporting ATPase (EC 3.6.3.23, 3.A.1.5.-), encoded by 1590_._619_._peg_._1137 or 1590_._619_._peg_._1135 or 1590_._619_._peg_._1136 or (1590_._619_._peg_._103 or 1590_._619_._peg_._1133 or 1590_._619_._peg_._17 or 1590_._619_._peg_._194 or 1590_._619_._peg_._195 or 1590_._619_._peg_._3142 or 1590_._619_._peg_._685).
- H2O [cytosol] + ATP [cytosol] + Thiamin [extracellular] => ADP [cytosol] + Phosphate [cytosol] + H+ [cytosol] + Thiamin [cytosol]. thiamine transport via ABC system (EC 7.6.2.p), encoded by 1590_._619_._peg_._210 and 1590_._619_._peg_._211.
- CO2 [extracellular] <=> CO2 [cytosol]. CO2 transporter via diffusion, no gene assigned.
- Menaquinone 7 [extracellular] => Menaquinone 7 [cytosol]. Menaquinone transport, no gene assigned.
- PAN [extracellular] + Na+ [extracellular] => PAN [cytosol] + Na+ [cytosol]. Pantothenate sodium symporter, no gene assigned.
- NAD [cytosol] + 2.8 H+ [extracellular] + 2-Demethylmenaquinol 8 [cytosol] => NADH [cytosol] + 3.8 H+ [cytosol] + 2-Demethylmenaquinone 8 [cytosol]. NADH dehydrogenase (demethylmenaquinone-8 & 2.8 protons) (EC 1.6.5.3), no gene assigned.
- Nicotinamide ribonucleotide [extracellular] => Nicotinamide ribonucleotide [cytosol]. NMN permease, no gene assigned.
- H2O [cytosol] + ATP [cytosol] + Spermidine [extracellular] => ADP [cytosol] + Phosphate [cytosol] + H+ [cytosol] + Spermidine [cytosol]. spermidine transport via ABC system (EC 3.6.3.31), no gene assigned.
- Ca2+ [extracellular] + H+ [cytosol] => Ca2+ [cytosol] + H+ [extracellular]. calcium transport in/out via proton antiporter (EC 2.A.19.-.-), no gene assigned.
- H2O [cytosol] + ATP [cytosol] + L-Valine [extracellular] => ADP [cytosol] + Phosphate [cytosol] + H+ [cytosol] + L-Valine [cytosol]. nonpolar-amino-acid-transporting ATPase (EC 3.6.3.22), no gene assigned.
- H2O [cytosol] + ATP [cytosol] + Heme [extracellular] => ADP [cytosol] + Phosphate [cytosol] + Heme [cytosol] + H+ [cytosol]. Heme transport via ABC system, no gene assigned.
- Cl- [extracellular] => Cl- [cytosol]. chlorideion transport out via diffusion, no gene assigned.
- H+ [extracellular] + ocdca [extracellular] => H+ [cytosol] + ocdca [cytosol]. Octadecanoate transport via proton symport, no gene assigned.
- Lanosterol [extracellular] => Lanosterol [cytosol]. ATP-dependent permease AUS1, no gene assigned.
- Sulfate [extracellular] + H+ [extracellular] => Sulfate [cytosol] + H+ [cytosol]. sulfate transport in via proton symport (EC 2.A.53.-.-), no gene assigned.
- H+ [extracellular] + Folate [extracellular] => H+ [cytosol] + Folate [cytosol]. folate transport via proton simport, no gene assigned.
- H2O [cytosol] + ATP [cytosol] + L-Isoleucine [extracellular] => ADP [cytosol] + Phosphate [cytosol] + H+ [cytosol] + L-Isoleucine [cytosol]. nonpolar-amino-acid-transporting ATPase (EC 3.6.3.22), no gene assigned.
- H2O [cytosol] + ATP [cytosol] + Cu2+ [extracellular] => ADP [cytosol] + Phosphate [cytosol] + Cu2+ [cytosol] + H+ [cytosol]. Copper transport via ABC system, encoded by 1590_._619_._peg_._2588 or 1590_._619_._peg_._2844 or 1590_._619_._peg_._2872.
- H2O [cytosol] + ATP [cytosol] + Cu2+ [cytosol] => ADP [cytosol] + Phosphate [cytosol] + Cu2+ [extracellular] + H+ [cytosol]. Copper-transporting ATPase (EC 3.6.3.-, 3.6.3.4, 3.A.3.-.-), encoded by 1590_._619_._peg_._2588 or 1590_._619_._peg_._2844 or 1590_._619_._peg_._2872.
- H2O [cytosol] + ATP [cytosol] + Mg [extracellular] => ADP [cytosol] + Phosphate [cytosol] + H+ [cytosol] + Mg [cytosol]. Mg2+-importing ATPase (EC 3.6.3.2, 7.2.2.m), no gene assigned.
- Mg [cytosol] <=> Mg [extracellular]. magnesium transport in/out via permease (no H+) (EC 1.A.35.-.-), encoded by 1590_._619_._peg_._1946 or 1590_._619_._peg_._3206 or 1590_._619_._peg_._3288.